Cardiolipin Biosynthesis CL(10:0/12:0/16:0/30:0) (PW003820)

Organism: Saccharomyces cerevisiae S288C
Source: YMDB

Reactions of these enzymes among the pathway's metabolites
1. PA(10:0/12:0) + Hydrogen Ion + Cytidine triphosphate => Pyrophosphate + CDP-DG(10:0/12:0); enzyme: Phosphatidate cytidylyltransferase (CDS1), Phosphatidate cytidylyltransferase, mitochondrial (TAM41)
2. CDP-DG(10:0/12:0) + Glycerol 3-phosphate => PGP(16:0/16:0) + Hydrogen Ion + Cytidine monophosphate; enzyme: CDP-diacylglycerol--glycerol-3-phosphate 3-phosphatidyltransferase (PGS1)
3. PGP(16:0/16:0) + water => phosphate + PG(16:0/16:0); enzyme: Phosphatidylglycerophosphatase GEP4, mitochondrial (GEP4)
4. PG(16:0/16:0) + CDP-DG(16:0/30:0) => Cytidine monophosphate + Hydrogen Ion + CL(10:0/12:0/16:0/30:0); enzyme: Cardiolipin synthase (CRD1)
5. CL(10:0/12:0/16:0/30:0) => 1-MLCL(0:0/10:0/12:0/16:0); enzyme: Cld1p (N1P9W4)
6. 2-MLCL(10:0/12:0/16:0/0:0) => CL(10:0/12:0/16:0/30:0); enzyme: Taz1p (N1NWI7)

Proteins
Probable 1-acyl-sn-glycerol-3-phosphate acyltransferase (SLC1, YDL052C, P33333); Glycerol-3-phosphate O-acyltransferase 1 (GPT1, YBL011W, P32784); Glycerol-3-phosphate O-acyltransferase 2 (GPT2, YKR067W, P36148); Lysophospholipid acyltransferase (ALE1, YOR175C, Q08548); CDP-diacylglycerol--glycerol-3-phosphate 3-phosphatidyltransferase (PGS1, YCL004W, P25578); Phosphatidate cytidylyltransferase (CDS1, YBR029C, P38221); Cardiolipin synthase (CRD1, YDL142C, Q07560); Lipase 5 (TGL5, YOR081C, Q12043); Lipase 4 (TGL4, YKR089C, P36165); Phosphatidylglycerophosphatase GEP4, mitochondrial (GEP4, YHR100C, P38812); Taz1p (N1NWI7); Cld1p (N1P9W4); Mitochondrial distribution and morphology protein 35 (MDM35, YKL053C-A, O60200); Mitochondrial distribution and morphology protein 10 (MDM10, YAL010C, P18409); Maintenance of mitochondrial morphology protein 1 (MMM1, YLL006W, P41800); Mitochondrial distribution and morphology protein 34 (MDM34, YGL219C, P53083); Phosphatidate cytidylyltransferase, mitochondrial (TAM41, YGR046W, P53230); Protein UPS1, mitochondrial (UPS1, YLR193C, Q05776); Lysophosphatidic acid:oleoyl-CoA acyltransferase 1 (LOA1, YPR139C, Q06508); Mitochondrial distribution and morphology protein 12 (MDM12, YOL009C, Q92328)

Metabolites
Coenzyme A; Glycerol 3-phosphate; Pyrophosphate; LPA(16:0/0:0); Cytidine triphosphate; Palmityl-CoA; Dihydroxyacetone phosphate; Cytidine monophosphate; NADPH; NADP; hexadec-2-enoyl-CoA; palmitoyl-CoA; hydron; water; phosphate; PA(16:0/16:1(9Z)); CL(10:0/12:0/16:0/30:0); 1-MLCL(0:0/10:0/12:0/16:0); 2-MLCL(10:0/12:0/16:0/0:0); CDP-DG(10:0/12:0); CDP-DG(16:0/30:0); PA(10:0/12:0); PGP(16:0/16:0); PG(16:0/16:0); Glycerone phosphate